A KEGG organism pathway
Organism: Vibrio sp. NTOU-M3 (Prokaryotes > Bacteria > other Gammaproteobacteria > Vibrio)
The steps and any description are KEGG's general ones. This genome's genes are matched to them by orthology.
Only part of this genome's gene assignments is listed here.

Reaction sequence 1 (genes listed for only part of it):
Step 1: L-Glutamate => 4-Aminobutanoate. L-Glutamate <=> 4-Aminobutanoate + CO2 (R00261, EC 4.1.1.15). Catalysed by glutamate decarboxylase: AB2S62_18500.
Step 2: 4-Aminobutanoate <=> Succinate semialdehyde. Reaction R01648 or R10178.
Step 3: Succinate semialdehyde => Succinate. Succinate semialdehyde + NAD+ + H2O <=> Succinate + NADH + H+ (R00713, EC 1.2.1.16). Catalysed by succinate-semialdehyde dehydrogenase / glutarate-semialdehyde dehydrogenase: AB2S62_09440. Alternatively: Succinate semialdehyde + NADP+ + H2O <=> Succinate + NADPH + H+ (R00714, EC 1.2.1.16, 1.2.1.79). Catalysed by succinate-semialdehyde dehydrogenase / glutarate-semialdehyde dehydrogenase: AB2S62_09440.

Further reactions:
Acetyl-CoA <=> Acetoacetyl-CoA. 2 Acetyl-CoA <=> CoA + Acetoacetyl-CoA (R00238, EC 2.3.1.9). Catalysed by acetyl-CoA C-acetyltransferase: AB2S62_15800, AB2S62_21390.
(S)-3-Hydroxy-3-methylglutaryl-CoA => Acetoacetate + Acetyl-CoA. (S)-3-Hydroxy-3-methylglutaryl-CoA <=> Acetyl-CoA + Acetoacetate (R01360, EC 4.1.3.4). Catalysed by hydroxymethylglutaryl-CoA lyase: AB2S62_15825.
Acetoacetate => Acetoacetyl-CoA. ATP + Acetoacetate + CoA <=> AMP + Diphosphate + Acetoacetyl-CoA (R01357, EC 6.2.1.16). Catalysed by acetoacetyl-CoA synthetase: AB2S62_20875.
Succinate <=> Fumarate. Quinone + Succinate <=> Hydroquinone + Fumarate (R02164, EC 1.3.5.1). Catalysed by succinate dehydrogenase flavoprotein subunit: sdhA (AB2S62_10750); succinate dehydrogenase iron-sulfur subunit: AB2S62_10745; succinate dehydrogenase cytochrome b subunit: sdhC (AB2S62_10760); succinate dehydrogenase membrane anchor subunit: sdhD (AB2S62_10755); succinate dehydrogenase flavoprotein subunit: frdA (AB2S62_00970); succinate dehydrogenase iron-sulfur subunit: AB2S62_00965; succinate dehydrogenase subunit C: frdC (AB2S62_00960); succinate dehydrogenase subunit D: frdD (AB2S62_00955).
Pyruvate => Acetyl-CoA. Acetyl-CoA + Formate <=> CoA + Pyruvate (R00212, EC 2.3.1.54). Catalysed by formate C-acetyltransferase: pflB (AB2S62_09230).
Pyruvate => (S)-2-Acetolactate. (S)-2-Acetolactate + CO2 <=> 2 Pyruvate (R00226, EC 2.2.1.6). Catalysed by acetolactate synthase I/II/III large subunit: AB2S62_02320, ilvG (AB2S62_14805); acetolactate synthase I/III small subunit: ilvN (AB2S62_02325); acetolactate synthase II small subunit: ilvM (AB2S62_14800).
Butanal => Butanoyl-CoA. Butanal + CoA + NAD+ <=> Butanoyl-CoA + NADH + H+ (R01172, EC 1.2.1.10). Catalysed by acetaldehyde dehydrogenase / alcohol dehydrogenase: adhE (AB2S62_04270).
Crotonoyl-CoA => Butanoyl-CoA. Butanoyl-CoA + NAD+ <=> Crotonoyl-CoA + NADH + H+ (R01171, EC 1.3.1.44). Catalysed by enoyl-[acyl-carrier protein] reductase / trans-2-enoyl-CoA reductase (NAD+): fabV (AB2S62_09385), fabV (AB2S62_15150).
Crotonoyl-CoA <=> (S)-3-Hydroxybutanoyl-CoA. (S)-3-Hydroxybutanoyl-CoA <=> Crotonoyl-CoA + H2O (R03026, EC 4.2.1.17). Catalysed by 3-hydroxyacyl-CoA dehydrogenase / enoyl-CoA hydratase / 3-hydroxybutyryl-CoA epimerase: fadJ (AB2S62_09820); 3-hydroxyacyl-CoA dehydrogenase / enoyl-CoA hydratase / 3-hydroxybutyryl-CoA epimerase / enoyl-CoA isomerase: fadB (AB2S62_14565).
(S)-3-Hydroxybutanoyl-CoA <=> Acetoacetyl-CoA. (S)-3-Hydroxybutanoyl-CoA + NAD+ <=> Acetoacetyl-CoA + NADH + H+ (R01975, EC 1.1.1.35). Catalysed by 3-hydroxyacyl-CoA dehydrogenase / enoyl-CoA hydratase / 3-hydroxybutyryl-CoA epimerase: fadJ; 3-hydroxyacyl-CoA dehydrogenase / enoyl-CoA hydratase / 3-hydroxybutyryl-CoA epimerase / enoyl-CoA isomerase: fadB.
(S)-3-Hydroxybutanoyl-CoA <=> (R)-3-Hydroxybutanoyl-CoA (R03276, EC 5.1.2.3). Catalysed by 3-hydroxyacyl-CoA dehydrogenase / enoyl-CoA hydratase / 3-hydroxybutyryl-CoA epimerase: fadJ; 3-hydroxyacyl-CoA dehydrogenase / enoyl-CoA hydratase / 3-hydroxybutyryl-CoA epimerase / enoyl-CoA isomerase: fadB.
(R)-3-Hydroxybutanoyl-CoA <=> Acetoacetyl-CoA. (R)-3-Hydroxybutanoyl-CoA + NADP+ <=> Acetoacetyl-CoA + NADPH + H+ (R01977, EC 1.1.1.36). Catalysed by acetoacetyl-CoA reductase: AB2S62_21385.
(R)-3-Hydroxybutanoyl-CoA <=> Poly-beta-hydroxybutyrate. n (R)-3-Hydroxybutanoyl-CoA <=> Poly-beta-hydroxybutyrate + n CoA (R04254, EC 2.3.1.304). Catalysed by poly[(R)-3-hydroxyalkanoate] polymerase subunit PhaC: phaC (AB2S62_21400).
Glutaconyl-1-CoA => Crotonoyl-CoA. Glutaconyl-1-CoA <=> Crotonoyl-CoA + CO2 (R03028, EC 1.3.8.6, 7.2.4.5). Catalysed by carboxybiotin decarboxylase: AB2S62_02140.

The pathway described above: Butanoate metabolism - Vibrio sp. NTOU-M3
KEGG pathway vio00650
Class: Metabolism > Carbohydrate metabolism
